One subsystem of model_r1 (LabFisUFV/lista-GEM), a genome-scale metabolic model of an organism or community that the file does not name: 362 reactions and 220 genes (part 1 of 3).

1. 2-deoxy-D-arabino-heptulosonate 7-phosphate synthetase, EC 2.5.1.54
   D-erythrose 4-phosphate + H2O + phosphoenolpyruvate -> 7-phospho-2-dehydro-3-deoxy-D-arabino-heptonic acid + phosphate  (mitochondrion)
   Genes: ODQ72126.1 or ODQ75752.1 or ODQ72126.1 or ODQ75752.1
   Note: Included by getModelFromHomology

2. 2-oxo-4-methyl-3-carboxypentanoate decarboxylation, EC 2.6.1.42
   (2S)-2-isopropyl-3-oxosuccinate + H+ -> 4-methyl-2-oxopentanoate + carbon dioxide  (cytoplasm)
   Genes: ODQ72828.1 or ODQ75243.1
   Note: Included by getModelFromHomology

3. 4-methyl-2-oxopentanoate decarboxylase, EC 4.1.1.-
   4-methyl-2-oxopentanoate + H+ -> 3-methylbutanal + carbon dioxide  (cytoplasm)
   Genes: ODQ72087.1 or ODQ73413.1
   Note: Included by getModelFromHomology

4. aldehyde dehydrogenase (isoamyl alcohol, NAD), EC 1.1.1.-, 1.1.1.1, 1.1.1.284
   3-methylbutanal + H+ + NADH -> isoamylol + NAD  (cytoplasm)
   Genes: ODQ69736.1 or ODQ69736.1 or ODQ69736.1 or ODQ69736.1 or ODQ69736.1 or ODQ73546.1
   Note: Included by getModelFromHomology

5. leucine transaminase, EC 2.6.1.42
   2-oxoglutarate + L-leucine <-> 4-methyl-2-oxopentanoate + L-glutamate  (cytoplasm)
   Genes: ODQ72828.1 or ODQ75243.1
   Note: Included by getModelFromHomology

6. 2-aminoadipate transaminase, EC 2.6.1.39, 2.6.1.57, 2.6.1.7
   2-oxoadipic acid + L-glutamate <-> 2-oxoglutarate + L-2-aminoadipate  (cytoplasm)
   Genes: ODQ70471.1 or ODQ70511.1 or ODQ72953.1
   Note: Included by getModelFromHomology

7. aspartate transaminase, EC 2.6.1.1
   2-oxoglutarate + L-aspartate <-> L-glutamate + oxaloacetate  (cytoplasm)
   Genes: ODQ71164.1 or ODQ72051.1 or ODQ71164.1 or ODQ72051.1
   Note: Included by getModelFromHomology

8. glutamate decarboxylase, EC 4.1.1.15
   H+ + L-glutamate -> carbon dioxide + gamma-aminobutyrate  (cytoplasm)
   Genes: ODQ71733.1 or ODQ71976.1
   Note: Included by getModelFromHomology

9. glutamyl-tRNA synthetase, EC 6.1.1.17
   ATP + L-glutamate + tRNA(Glu) -> AMP + diphosphate + Glu-tRNA(Glu)  (cytoplasm)
   Genes: ODQ74286.1
   Note: Included by getModelFromHomology

10. histidinol-phosphate transaminase, EC 2.6.1.9
   3-(imidazol-4-yl)-2-oxopropyl dihydrogen phosphate + L-glutamate -> 2-oxoglutarate + L-histidinol phosphate  (cytoplasm)
   Genes: ODQ76348.1
   Note: Included by getModelFromHomology

11. glutamate synthase (NADH2), EC 1.4.1.14
   2-oxoglutarate + H+ + L-glutamine + NADH -> 2 L-glutamate + NAD  (cytoplasm)
   Genes: ODQ72409.1
   Note: Included by getModelFromHomology

12. isoleucine transaminase, EC 2.6.1.42
   2-oxoglutarate + L-isoleucine <-> (S)-3-methyl-2-oxopentanoate + L-glutamate  (cytoplasm)
   Genes: ODQ72828.1 or ODQ75243.1
   Note: Included by getModelFromHomology

13. 3-methyl-2-oxopentanoate decarboxylase, EC 4.1.1.-, 4.1.1.1, 4.1.1.43, 4.1.1.74
   (S)-3-methyl-2-oxopentanoate + H+ -> 2-methylbutanal + carbon dioxide  (cytoplasm)
   Genes: ODQ72087.1 or ODQ73413.1 or ODQ72087.1 or ODQ73413.1
   Note: Included by getModelFromHomology

14. aldehyde dehydrogenase (2-methylbutanol, NAD), EC 1.1.1.-, 1.1.1.1, 1.1.1.284
   2-methylbutanal + H+ + NADH -> 2-methylbutanol + NAD  (cytoplasm)
   Genes: ODQ69736.1 or ODQ69736.1 or ODQ69736.1 or ODQ69736.1 or ODQ69736.1 or ODQ73546.1
   Note: Included by getModelFromHomology

15. aldehyde dehydrogenase (2-methylbutanol, NADP), EC 1.1.1.-, 1.1.1.2
   2-methylbutanal + H+ + NADPH -> 2-methylbutanol + NADP(+)  (cytoplasm)
   Genes: ODQ69053.1 or ODQ69331.1 or ODQ70211.1 or ODQ71493.1 or ODQ73518.1 or ODQ74579.1 or ODQ75295.1 or ODQ76080.1 or ODQ69053.1 or ODQ69331.1 or ODQ70211.1 or ODQ70901.1 or ODQ71493.1 or ODQ73518.1 or ODQ74579.1 or ODQ75295.1 or ODQ76080.1 or ODQ69053.1 or ODQ69331.1 or ODQ70211.1 or ODQ70901.1 or ODQ71493.1 or ODQ73518.1 or ODQ74579.1 or ODQ75295.1 or ODQ76080.1 or ODQ69053.1 or ODQ69331.1 or ODQ70211.1 or ODQ70901.1 or ODQ71493.1 or ODQ73518.1 or ODQ75295.1 or ODQ76080.1 or ODQ69053.1 or ODQ69331.1 or ODQ70211.1 or ODQ70901.1 or ODQ71493.1 or ODQ73518.1 or ODQ75295.1 or ODQ76080.1 or ODQ69053.1 or ODQ69331.1 or ODQ70211.1 or ODQ70901.1 or ODQ71493.1 or ODQ73518.1 or ODQ74579.1 or ODQ75295.1 or ODQ76080.1 or ODQ69053.1 or ODQ69331.1 or ODQ70211.1 or ODQ71493.1 or ODQ73518.1 or ODQ74579.1 or ODQ75295.1 or ODQ76080.1 or ODQ70211.1 or ODQ71493.1 or ODQ73518.1 or ODQ75295.1 or ODQ76080.1 or ODQ68886.1 or ODQ69053.1 or ODQ69331.1 or ODQ70211.1 or ODQ70901.1 or ODQ71493.1 or ODQ71580.1 or ODQ73518.1 or ODQ74579.1 or ODQ75295.1 or ODQ76080.1
   Note: Included by getModelFromHomology

16. aldehyde dehydrogenase (acetaldehyde, NADP), EC 1.2.1.4
   acetaldehyde + H2O + NADP(+) -> acetate + 2 H+ + NADPH  (cytoplasm)
   Genes: ODQ69191.1 or ODQ69510.1 or ODQ70419.1 or ODQ71777.1 or ODQ72007.1 or ODQ73381.1 or ODQ75322.1 or ODQ69191.1 or ODQ69510.1 or ODQ71777.1 or ODQ72007.1 or ODQ73381.1 or ODQ75322.1 or ODQ69191.1 or ODQ69510.1 or ODQ70419.1 or ODQ71777.1 or ODQ72007.1 or ODQ73381.1 or ODQ75322.1 or ODQ69191.1 or ODQ69510.1 or ODQ70419.1 or ODQ71777.1 or ODQ72007.1 or ODQ73381.1 or ODQ75322.1
   Note: Included by getModelFromHomology

17. acetyl-CoA synthetase, EC 6.2.1.1
   acetate + ATP + coenzyme A -> acetyl-CoA + AMP + diphosphate  (cytoplasm)
   Genes: ODQ74542.1
   Note: Included by getModelFromHomology

18. 2-isopropylmalate synthase, EC 2.3.3.13
   3-methyl-2-oxobutanoate + acetyl-CoA + H2O -> 2-isopropylmalate + coenzyme A + H+  (cytoplasm)
   Genes: ODQ71171.1
   Note: Included by getModelFromHomology

19. 2-isopropylmalate hydratase, EC 4.2.1.33
   2-isopropylmaleic acid + H2O <-> 2-isopropylmalate  (cytoplasm)
   Genes: ODQ71108.1
   Note: Included by getModelFromHomology

20. acetyl-CoA C-acetyltransferase, EC 2.3.1.9
   2 acetyl-CoA -> acetoacetyl-CoA + coenzyme A  (cytoplasm)
   Genes: ODQ70042.1 or ODQ73140.1 or ODQ74452.1 or ODQ76795.1 or ODQ70042.1 or ODQ73140.1 or ODQ74452.1 or ODQ76795.1
   Note: Included by getModelFromHomology

21. hydroxymethylglutaryl CoA synthase, EC 2.3.3.10
   acetoacetyl-CoA + acetyl-CoA + H2O -> 3-hydroxy-3-methylglutaryl-CoA + coenzyme A + H+  (cytoplasm)
   Genes: ODQ73086.1
   Note: Included by getModelFromHomology

22. hydroxymethylglutaryl CoA reductase, EC 1.1.1.34
   3-hydroxy-3-methylglutaryl-CoA + 2 H+ + 2 NADPH -> (R)-mevalonate + coenzyme A + 2 NADP(+)  (cytoplasm)
   Genes: ODQ70929.1
   Note: Included by getModelFromHomology

23. mevalonate kinase (atp), EC 2.7.1.36
   (R)-mevalonate + ATP -> (R)-5-phosphomevalonic acid + ADP + H+  (cytoplasm)
   Genes: ODQ72613.1
   Note: Included by getModelFromHomology

24. phosphomevalonate kinase, EC 2.7.4.2
   (R)-5-phosphomevalonic acid + ATP -> (R)-5-diphosphomevalonic acid + ADP  (cytoplasm)
   Genes: ODQ75405.1
   Note: Included by getModelFromHomology

25. mevalonate pyrophoshate decarboxylase, EC 4.1.1.33
   (R)-5-diphosphomevalonic acid + ATP -> ADP + carbon dioxide + isopentenyl diphosphate + phosphate  (cytoplasm)
   Genes: ODQ74834.1
   Note: Included by getModelFromHomology

26. dimethylallyltranstransferase, EC 2.5.1.1, 2.5.1.10
   isopentenyl diphosphate + prenyl diphosphate -> diphosphate + geranyl diphosphate  (cytoplasm)
   Genes: ODQ75043.1
   Note: Included by getModelFromHomology

27. geranyltranstransferase, EC 2.5.1.1, 2.5.1.10
   geranyl diphosphate + isopentenyl diphosphate -> farnesyl diphosphate + diphosphate  (cytoplasm)
   Genes: ODQ75043.1
   Note: Included by getModelFromHomology

28. farnesyltranstransferase, EC 2.5.1.-, 2.5.1.1, 2.5.1.10, 2.5.1.29
   farnesyl diphosphate + isopentenyl diphosphate -> geranylgeranyl diphosphate + diphosphate  (cytoplasm)
   Genes: ODQ75122.1
   Note: Included by getModelFromHomology

29. squalene synthase, EC 2.5.1.21
   2 farnesyl diphosphate + H+ + NADPH -> 2 diphosphate + NADP(+) + squalene  (cytoplasm)
   Genes: ODQ75776.1
   Note: Included by getModelFromHomology

30. aldehyde dehydrogenase (indole-3-acetaldehyde, NADP), EC 1.2.1.4
   H2O + indol-3-ylacetaldehyde + NADP(+) -> 2 H+ + indole-3-acetate + NADPH  (cytoplasm)
   Genes: ODQ69191.1 or ODQ69510.1 or ODQ70419.1 or ODQ71777.1 or ODQ72007.1 or ODQ73381.1 or ODQ75322.1 or ODQ69191.1 or ODQ69510.1 or ODQ71777.1 or ODQ72007.1 or ODQ73381.1 or ODQ75322.1 or ODQ69191.1 or ODQ69510.1 or ODQ70419.1 or ODQ71777.1 or ODQ72007.1 or ODQ73381.1 or ODQ75322.1 or ODQ69191.1 or ODQ69510.1 or ODQ70419.1 or ODQ71777.1 or ODQ72007.1 or ODQ73381.1 or ODQ75322.1
   Note: Included by getModelFromHomology

31. glucose 6-phosphate dehydrogenase, EC 1.1.1.49
   D-glucose 6-phosphate + NADP(+) -> 6-O-phosphono-D-glucono-1,5-lactone + H+ + NADPH  (cytoplasm)
   Genes: ODQ70167.1
   Note: Included by getModelFromHomology

32. 6-phosphogluconolactonase, EC 3.1.1.31
   6-O-phosphono-D-glucono-1,5-lactone + H2O -> 6-phospho-D-gluconate + H+  (cytoplasm)
   Genes: ODQ70392.1 or ODQ70392.1
   Note: Included by getModelFromHomology

33. phosphogluconate dehydrogenase, EC 1.1.1.44
   6-phospho-D-gluconate + NADP(+) -> carbon dioxide + D-ribulose 5-phosphate + NADPH  (cytoplasm)
   Genes: ODQ75057.1
   Note: Included by getModelFromHomology

34. 3,4-dihydroxy-2-butanone-4-phosphate synthase, EC 4.1.99.12
   D-ribulose 5-phosphate -> 2-hydroxy-3-oxobutyl phosphate + formate + H+  (cytoplasm)
   Genes: ODQ69054.1
   Note: Included by getModelFromHomology

35. riboflavin synthase, EC 2.5.1.78
   2-hydroxy-3-oxobutyl phosphate + 5-amino-6-(D-ribitylamino)uracil -> 6,7-dimethyl-8-(1-D-ribityl)lumazine + 2 H2O + phosphate  (cytoplasm)
   Genes: ODQ73241.1
   Note: Included by getModelFromHomology

36. riboflavin synthase, EC 2.5.1.9
   2 6,7-dimethyl-8-(1-D-ribityl)lumazine -> 5-amino-6-(D-ribitylamino)uracil + riboflavin  (cytoplasm)
   Genes: ODQ70800.1
   Note: Included by getModelFromHomology

37. riboflavin kinase, EC 2.7.1.26
   ATP + riboflavin -> ADP + FMN + H+  (cytoplasm)
   Genes: ODQ71124.1
   Note: Included by getModelFromHomology

38. FMN adenylyltransferase, EC 2.7.7.2
   ATP + FMN + H+ -> diphosphate + FAD  (cytoplasm)
   Genes: ODQ75166.1
   Note: Included by getModelFromHomology

39. ribose-5-phosphate isomerase, EC 5.3.1.6
   D-ribulose 5-phosphate <-> ribose-5-phosphate  (cytoplasm)
   Genes: ODQ74236.1
   Note: Included by getModelFromHomology

40. phosphopentomutase, EC 5.4.2.2, 5.4.2.7
   alpha-D-ribose 1-phosphate <-> ribose-5-phosphate  (cytoplasm)
   Genes: ODQ72706.1 or ODQ73134.1
   Note: Included by getModelFromHomology

41. phosphoribosylpyrophosphate synthetase, EC 2.7.6.1
   ATP + ribose-5-phosphate -> AMP + H+ + PRPP  (cytoplasm)
   Genes: ODQ70135.1 or ODQ71930.1 or (ODQ76129.1 and ODQ70135.1) or ODQ71930.1 or ODQ76129.1 or ODQ70135.1 or ODQ71930.1 or (ODQ76129.1 and ODQ70135.1) or ODQ76129.1
   Note: Included by getModelFromHomology

42. anthranilate phosphoribosyltransferase, EC 2.4.2.18
   anthranilate + PRPP -> diphosphate + N-(5-phospho-beta-D-ribosyl)anthranilate  (cytoplasm)
   Genes: ODQ71165.1
   Note: Included by getModelFromHomology

43. phosphoribosylanthranilate isomerase, EC 5.3.1.24
   N-(5-phospho-beta-D-ribosyl)anthranilate -> 1-(2-carboxyphenylamino)-1-deoxy-D-ribulose 5-phosphate  (cytoplasm)
   Genes: ODQ75129.1
   Note: Included by getModelFromHomology

44. indole-3-glycerol-phosphate synthase, EC 4.1.1.48, 4.1.3.27
   1-(2-carboxyphenylamino)-1-deoxy-D-ribulose 5-phosphate + H+ -> 1-C-(indol-3-yl)glycerol 3-phosphate + carbon dioxide + H2O  (cytoplasm)
   Genes: ODQ75118.1
   Note: Included by getModelFromHomology

45. tryptophan synthase (indoleglycerol phosphate), EC 4.2.1.20
   1-C-(indol-3-yl)glycerol 3-phosphate + L-serine -> glyceraldehyde 3-phosphate + H2O + L-tryptophan  (cytoplasm)
   Genes: ODQ71279.1
   Note: Included by getModelFromHomology

46. fructose-bisphosphate aldolase, EC 4.1.2.13
   D-fructose 1,6-bisphosphate <-> dihydroxyacetone phosphate + glyceraldehyde 3-phosphate  (cytoplasm)
   Genes: ODQ72705.1
   Note: Included by getModelFromHomology

47. D-fructose 1-phosphate D-glyceraldehyde-3-phosphate-lyase, EC 4.1.2.13
   D-fructose 1-phosphate <-> D-glyceraldehyde + dihydroxyacetone phosphate  (cytoplasm)
   Genes: ODQ72705.1
   Note: Included by getModelFromHomology

48. glycerol-3-phosphate dehydrogenase (NAD), EC 1.1.1.8
   dihydroxyacetone phosphate + H+ + NADH -> glycerol 3-phosphate + NAD  (cytoplasm)
   Genes: ODQ74980.1
   Note: Included by getModelFromHomology

49. sedoheptulose 1,7-bisphosphate D-glyceraldehyde-3-phosphate-lyase, EC 4.1.2.13
   sedoheptulose 1,7-bisphosphate <-> D-erythrose 4-phosphate + dihydroxyacetone phosphate  (cytoplasm)
   Genes: ODQ72705.1
   Note: Included by getModelFromHomology

50. 3-deoxy-D-arabino-heptulosonate 7-phosphate synthetase, EC 2.5.1.54
   D-erythrose 4-phosphate + H2O + phosphoenolpyruvate -> 7-phospho-2-dehydro-3-deoxy-D-arabino-heptonic acid + phosphate  (cytoplasm)
   Genes: ODQ72126.1 or ODQ75752.1 or ODQ72126.1 or ODQ75752.1
   Note: Included by getModelFromHomology

51. 3-dehydroquinate synthase, EC 1.1.1.25, 2.5.1.19, 2.7.1.71, 4.2.1.10, 4.2.3.4
   7-phospho-2-dehydro-3-deoxy-D-arabino-heptonic acid -> 3-dehydroquinate + phosphate  (cytoplasm)
   Genes: ODQ75844.1
   Note: Included by getModelFromHomology

52. 3-dehydroquinate dehydratase, EC 1.1.1.25, 2.5.1.19, 2.7.1.71, 4.2.1.10, 4.2.3.4
   3-dehydroquinate -> 3-dehydroshikimate + H2O  (cytoplasm)
   Genes: ODQ75844.1
   Note: Included by getModelFromHomology

53. shikimate dehydrogenase, EC 1.1.1.25, 2.5.1.19, 2.7.1.71, 4.2.1.10, 4.2.3.4
   3-dehydroshikimate + H+ + NADPH -> NADP(+) + shikimate  (cytoplasm)
   Genes: ODQ75844.1
   Note: Included by getModelFromHomology

54. isocitrate dehydrogenase (NADP), EC 1.1.1.42
   isocitrate + NADP(+) -> 2-oxoglutarate + carbon dioxide + NADPH  (cytoplasm)
   Genes: ODQ71238.1
   Note: Included by getModelFromHomology

55. L-erythro-4-hydroxyglutamate:2-oxoglutarate aminotransferase, EC 2.6.1.1
   2-oxoglutarate + erythro-4-hydroxy-L-glutamic acid -> L-glutamate + 4-hydroxy-2-oxoglutarate  (cytoplasm)
   Genes: ODQ71164.1 or ODQ72051.1 or ODQ71164.1 or ODQ72051.1
   Note: Included by getModelFromHomology

56. phenylalanine transaminase, EC 2.6.1.39, 2.6.1.57
   2-oxoglutarate + L-phenylalanine <-> keto-phenylpyruvate + L-glutamate  (cytoplasm)
   Genes: ODQ70471.1 or ODQ70511.1
   Note: Included by getModelFromHomology

57. saccharopine dehydrogenase (NADP, L-glutamate forming), EC 1.5.1.10
   H+ + L-allysine + L-glutamate + NADPH -> H2O + L-saccharopine + NADP(+)  (cytoplasm)
   Genes: ODQ74455.1 or ODQ76371.1
   Note: Included by getModelFromHomology

58. saccharopine dehydrogenase (NAD, L-lysine forming), EC 1.5.1.7
   H2O + L-saccharopine + NAD -> 2-oxoglutarate + H+ + L-lysine + NADH  (cytoplasm)
   Genes: ODQ71335.1
   Note: Included by getModelFromHomology

59. ornithine transaminase, EC 2.6.1.13
   2-oxoglutarate + ornithine -> L-glutamate + L-glutamic 5-semialdehyde  (cytoplasm)
   Genes: ODQ71253.1
   Note: Included by getModelFromHomology

60. tyrosine transaminase, EC 2.6.1.39, 2.6.1.57
   3-(4-hydroxyphenyl)pyruvate + L-glutamate <-> 2-oxoglutarate + L-tyrosine  (cytoplasm)
   Genes: ODQ70471.1 or ODQ70511.1
   Note: Included by getModelFromHomology

61. tryptophan transaminase, EC 2.6.1.39, 2.6.1.57
   2-oxoglutarate + L-tryptophan -> indole-3-pyruvate + L-glutamate  (cytoplasm)
   Genes: ODQ70471.1 or ODQ70511.1
   Note: Included by getModelFromHomology

62. indole-3-pyruvate decarboxylase, EC 4.1.1.-, 4.1.1.1, 4.1.1.43, 4.1.1.74
   H+ + indole-3-pyruvate -> carbon dioxide + indol-3-ylacetaldehyde  (cytoplasm)
   Genes: ODQ72087.1 or ODQ73413.1 or ODQ72087.1 or ODQ73413.1
   Note: Included by getModelFromHomology

63. aldehyde dehydrogenase (tryptophol, NAD), EC 1.1.1.-, 1.1.1.1, 1.1.1.284
   H+ + indol-3-ylacetaldehyde + NADH -> NAD + tryptophol  (cytoplasm)
   Genes: ODQ69736.1 or ODQ69736.1 or ODQ69736.1 or ODQ69736.1 or ODQ69736.1 or ODQ73546.1
   Note: Included by getModelFromHomology

64. valine transaminase, EC 2.6.1.42
   2-oxoglutarate + L-valine <-> 3-methyl-2-oxobutanoate + L-glutamate  (cytoplasm)
   Genes: ODQ72828.1 or ODQ75243.1
   Note: Included by getModelFromHomology

65. 3-methyl-2-oxobutanoate decarboxylase, EC 4.1.1.-, 4.1.1.1, 4.1.1.43, 4.1.1.74
   3-methyl-2-oxobutanoate + H+ -> carbon dioxide + isobutyraldehyde  (cytoplasm)
   Genes: ODQ72087.1 or ODQ73413.1 or ODQ72087.1 or ODQ73413.1
   Note: Included by getModelFromHomology

66. aldehyde dehydrogenase (isobutyl alcohol, NAD), EC 1.1.1.-, 1.1.1.1, 1.1.1.284
   H+ + isobutyraldehyde + NADH -> isobutanol + NAD  (cytoplasm)
   Genes: ODQ69736.1 or ODQ69736.1 or ODQ69736.1 or ODQ69736.1 or ODQ69736.1 or ODQ73546.1
   Note: Included by getModelFromHomology

67. prephenate dehydrogenase (NADP), EC 1.3.1.13
   NADP(+) + prephenate -> 3-(4-hydroxyphenyl)pyruvate + carbon dioxide + NADPH  (cytoplasm)
   Genes: ODQ72077.1
   Note: Included by getModelFromHomology

68. shikimate kinase, EC 1.1.1.25, 2.5.1.19, 2.7.1.71, 4.2.1.10, 4.2.3.4
   ATP + shikimate -> 3-phosphoshikimic acid + ADP + H+  (cytoplasm)
   Genes: ODQ75844.1
   Note: Included by getModelFromHomology

69. 3-phosphoshikimate 1-carboxyvinyltransferase, EC 1.1.1.25, 2.5.1.19, 2.7.1.71, 4.2.1.10, 4.2.3.4
   3-phosphoshikimic acid + phosphoenolpyruvate -> 5-O-(1-carboxyvinyl)-3-phosphoshikimic acid + phosphate  (cytoplasm)
   Genes: ODQ75844.1
   Note: Included by getModelFromHomology

70. chorismate synthase, EC 4.2.3.5
   5-O-(1-carboxyvinyl)-3-phosphoshikimic acid -> chorismate + phosphate  (cytoplasm)
   Genes: ODQ72579.1
   Note: Included by getModelFromHomology

71. anthranilate synthase, EC 4.1.3.27
   chorismate + L-glutamine -> anthranilate + H+ + L-glutamate + pyruvate  (cytoplasm)
   Genes: ODQ72190.1 and ODQ75118.1
   Note: Included by getModelFromHomology

72. pyruvate decarboxylase, EC 4.1.1.-, 4.1.1.1, 4.1.1.43, 4.1.1.74
   H+ + pyruvate -> acetaldehyde + carbon dioxide  (cytoplasm)
   Genes: ODQ72087.1 or ODQ73413.1 or ODQ72087.1 or ODQ73413.1
   Note: Included by getModelFromHomology

73. acetaldehyde condensation, EC 4.1.1.-, 4.1.1.1, 4.1.1.43, 4.1.1.74
   2 acetaldehyde -> (R)-acetoin  (cytoplasm)
   Genes: ODQ72087.1 or ODQ73413.1 or ODQ72087.1 or ODQ73413.1
   Note: Included by getModelFromHomology

74. pyruvate decarboxylase (acetoin-forming), EC 4.1.1.-, 4.1.1.1, 4.1.1.43, 4.1.1.74
   acetaldehyde + H+ + pyruvate -> (R)-acetoin + carbon dioxide  (cytoplasm)
   Genes: ODQ72087.1 or ODQ73413.1 or ODQ72087.1 or ODQ73413.1
   Note: Included by getModelFromHomology

75. alcohol dehydrogenase, (acetaldehyde to ethanol), EC 1.1.1.1
   acetaldehyde + H+ + NADH -> ethanol + NAD  (cytoplasm)
   Genes: ODQ69736.1 or ODQ69736.1 or ODQ69736.1 or ODQ69736.1 or ODQ69736.1
   Note: Included by getModelFromHomology

76. alcohol dehydrogenase (ethanol to acetaldehyde), EC 1.1.1.1
   ethanol + NAD -> acetaldehyde + H+ + NADH  (cytoplasm)
   Genes: ODQ69736.1 or ODQ69736.1 or ODQ69736.1 or ODQ69736.1 or ODQ69736.1
   Note: Included by getModelFromHomology

77. acetaldehyde dehydrogenase, EC 1.2.1.3
   acetaldehyde + H2O + NAD -> acetate + H+ + NADH  (cytoplasm)
   Genes: ODQ69191.1 or ODQ69510.1 or ODQ70419.1 or ODQ71777.1 or ODQ72007.1 or ODQ73381.1 or ODQ75322.1 or ODQ69191.1 or ODQ69510.1 or ODQ71777.1 or ODQ72007.1 or ODQ73381.1 or ODQ75322.1 or ODQ69191.1 or ODQ69510.1 or ODQ70419.1 or ODQ71777.1 or ODQ72007.1 or ODQ73381.1 or ODQ75322.1 or ODQ69191.1 or ODQ69510.1 or ODQ70419.1 or ODQ71777.1 or ODQ72007.1 or ODQ73381.1 or ODQ75322.1
   Note: Included by getModelFromHomology

78. chorismate mutase, EC 5.4.99.5
   chorismate -> prephenate  (cytoplasm)
   Genes: ODQ76639.1
   Note: Included by getModelFromHomology

79. prephenate dehydratase, EC 4.2.1.51
   H+ + prephenate -> carbon dioxide + H2O + keto-phenylpyruvate  (cytoplasm)
   Genes: ODQ72774.1
   Note: Included by getModelFromHomology

80. transaldolase, EC 2.2.1.2
   glyceraldehyde 3-phosphate + sedoheptulose 7-phosphate <-> D-erythrose 4-phosphate + D-fructose 6-phosphate  (cytoplasm)
   Genes: ODQ75171.1
   Note: Included by getModelFromHomology

81. transketolase 2, EC 2.2.1.1
   D-erythrose 4-phosphate + D-xylulose 5-phosphate <-> D-fructose 6-phosphate + glyceraldehyde 3-phosphate  (cytoplasm)
   Genes: ODQ68735.1 or ODQ71803.1 or ODQ73908.1
   Note: Included by getModelFromHomology

82. glucose-6-phosphate isomerase, EC 5.3.1.9
   D-glucose 6-phosphate <-> D-fructose 6-phosphate  (cytoplasm)
   Genes: ODQ75626.1
   Note: Included by getModelFromHomology

83. mannose-6-phosphate isomerase, EC 5.3.1.8
   D-mannose 6-phosphate <-> D-fructose 6-phosphate  (cytoplasm)
   Genes: ODQ73549.1
   Note: Included by getModelFromHomology

84. phosphofructokinase, EC 2.7.1.11
   ATP + D-fructose 6-phosphate -> ADP + D-fructose 1,6-bisphosphate + H+  (cytoplasm)
   Genes: ODQ68926.1 and ODQ68926.1
   Note: Included by getModelFromHomology

85. fructose-bisphosphatase, EC 3.1.3.11
   D-fructose 1,6-bisphosphate + H2O -> D-fructose 6-phosphate + phosphate  (cytoplasm)
   Genes: ODQ71522.1
   Note: Included by getModelFromHomology

86. glyceraldehyde-3-phosphate dehydrogenase, EC 1.2.1.12
   glyceraldehyde 3-phosphate + NAD + phosphate <-> 1,3-bisphospho-D-glycerate + H+ + NADH  (cytoplasm)
   Genes: ODQ75822.1
   Note: Included by getModelFromHomology

87. phosphoglycerate kinase, EC 2.7.2.3
   1,3-bisphospho-D-glycerate + ADP <-> 3-phosphoglycerate + ATP  (cytoplasm)
   Genes: ODQ69690.1
   Note: Included by getModelFromHomology

88. transketolase 1, EC 2.2.1.1
   D-xylulose 5-phosphate + ribose-5-phosphate <-> glyceraldehyde 3-phosphate + sedoheptulose 7-phosphate  (cytoplasm)
   Genes: ODQ68735.1 or ODQ71803.1 or ODQ73908.1
   Note: Included by getModelFromHomology

89. triose-phosphate isomerase, EC 5.3.1.1
   dihydroxyacetone phosphate <-> glyceraldehyde 3-phosphate  (cytoplasm)
   Genes: ODQ69158.1 or ODQ69323.1 or ODQ69341.1
   Note: Included by getModelFromHomology

90. phosphofructokinase (s7p), EC 2.7.1.11
   ATP + sedoheptulose 7-phosphate -> ADP + H+ + sedoheptulose 1,7-bisphosphate  (cytoplasm)
   Genes: ODQ68926.1 and ODQ68926.1
   Note: Included by getModelFromHomology

91. sedoheptulose bisphosphatase, EC 3.1.3.37
   sedoheptulose 1,7-bisphosphate -> phosphate + sedoheptulose 7-phosphate  (cytoplasm)
   Genes: ODQ74911.1
   Note: Included by getModelFromHomology

92. ATP phosphoribosyltransferase, EC 2.4.2.17
   ATP + PRPP -> diphosphate + 5-phosphoribosyl-ATP  (cytoplasm)
   Genes: ODQ73003.1
   Note: Included by getModelFromHomology

93. phosphoribosyl-ATP pyrophosphatase, EC 1.1.1.23, 3.5.4.19, 3.6.1.31
   H2O + 5-phosphoribosyl-ATP -> diphosphate + H+ + 1-(5-phosphoribosyl)-5'-AMP  (cytoplasm)
   Genes: ODQ72100.1
   Note: Included by getModelFromHomology

94. phosphoribosyl-AMP cyclohydrolase, EC 1.1.1.23, 3.5.4.19, 3.6.1.31
   H2O + 1-(5-phosphoribosyl)-5'-AMP -> 1-(5-phospho-D-ribosyl)-5-[(5-phospho-D-ribosylamino)methylideneamino]imidazole-4-carboxamide  (cytoplasm)
   Genes: ODQ72100.1
   Note: Included by getModelFromHomology

95. 1-(5-phosphoribosyl)-5-[(5-phosphoribosylamino)methylideneamino)imidazole-4-carboxamide isomerase, EC 5.3.1.16
   1-(5-phospho-D-ribosyl)-5-[(5-phospho-D-ribosylamino)methylideneamino]imidazole-4-carboxamide -> 5-[(5-phospho-1-deoxy-D-ribulos-1-ylamino)methylideneamino]-1-(5-phospho-D-ribosyl)imidazole-4-carboxamide  (cytoplasm)
   Genes: ODQ74157.1
   Note: Included by getModelFromHomology

96. Imidazole-glycerol-3-phosphate synthase, EC 2.4.2.-, 4.1.3.-
   5-[(5-phospho-1-deoxy-D-ribulos-1-ylamino)methylideneamino]-1-(5-phospho-D-ribosyl)imidazole-4-carboxamide + L-glutamine -> AICAR + D-erythro-1-(imidazol-4-yl)glycerol 3-phosphate + H+ + L-glutamate  (cytoplasm)
   Genes: ODQ74190.1
   Note: Included by getModelFromHomology

97. phosphoribosylaminoimidazolecarboxamide formyltransferase, EC 2.1.2.3, 3.5.4.10
   10-formyl-THF + AICAR <-> phosphoribosyl-formamido-carboxamide + THF  (cytoplasm)
   Genes: ODQ73503.1
   Note: Included by getModelFromHomology

98. inosine monophosphate cyclohydrolase, EC 2.1.2.3, 3.5.4.10
   phosphoribosyl-formamido-carboxamide <-> H2O + IMP  (cytoplasm)
   Genes: ODQ73503.1
   Note: Included by getModelFromHomology

99. IMP dehydrogenase, EC 1.1.1.205
   H2O + IMP + NAD -> H+ + NADH + xanthosine-5-phosphate  (cytoplasm)
   Genes: ODQ70520.1
   Note: Included by getModelFromHomology

100. glycine hydroxymethyltransferase, EC 2.1.2.1
   L-serine + THF <-> 5,10-methylenetetrahydrofolate + H2O + L-glycine  (cytoplasm)
   Genes: ODQ74139.1 or ODQ74139.1
   Note: Included by getModelFromHomology

101. phosphoribosylglycinamidine synthetase, EC 6.3.3.1, 6.3.4.13
   5-phosphoribosylamine + ATP + L-glycine -> 5-phospho-ribosyl-glycineamide + ADP + H+ + phosphate  (cytoplasm)
   Genes: ODQ72589.1
   Note: Included by getModelFromHomology

102. glycinamide ribotide transformylase, EC 2.1.2.2
   10-formyl-THF + 5-phospho-ribosyl-glycineamide -> 5'-phosphoribosyl-N-formylglycineamide + H+ + THF  (cytoplasm)
   Genes: ODQ73668.1
   Note: Included by getModelFromHomology

103. 5'-phosphoribosylformyl glycinamidine synthetase, EC 6.3.5.3
   5'-phosphoribosyl-N-formylglycineamide + ATP + H2O + L-glutamine -> 5'-phosphoribosyl-N-formylglycineamidine + ADP + H+ + L-glutamate + phosphate  (cytoplasm)
   Genes: ODQ72548.1
   Note: Included by getModelFromHomology

104. phopshoribosylaminoimidazole synthetase, EC 6.3.3.1, 6.3.4.13
   5'-phosphoribosyl-N-formylglycineamidine + ATP -> 5'-phosphoribosyl-5-aminoimidazole + ADP + 2 H+ + phosphate  (cytoplasm)
   Genes: ODQ72589.1
   Note: Included by getModelFromHomology

105. phosphoribosylaminoimidazole-carboxylase, EC 4.1.1.21
   5'-phosphoribosyl-5-aminoimidazole + ATP + carbon dioxide + H2O -> ADP + H+ + phosphate + phosphoribosyl-carboxy-aminoimidazole  (cytoplasm)
   Genes: ODQ71656.1
   Note: Included by getModelFromHomology

106. phosphoribosyl amino imidazolesuccinocarbozamide synthetase, EC 6.3.2.6
   ATP + L-aspartate + phosphoribosyl-carboxy-aminoimidazole -> 5'-phosphoribosyl-4-(N-succinocarboxamide)-5-aminoimidazole + ADP + H+ + phosphate  (cytoplasm)
   Genes: ODQ74799.1
   Note: Included by getModelFromHomology

107. adenylosuccinate lyase (AICAR), EC 4.3.2.2
   5'-phosphoribosyl-4-(N-succinocarboxamide)-5-aminoimidazole -> AICAR + fumarate  (cytoplasm)
   Genes: ODQ75753.1
   Note: Included by getModelFromHomology

108. adenylosuccinate lyase, EC 4.3.2.2
   adenylo-succinate <-> AMP + fumarate  (cytoplasm)
   Genes: ODQ75753.1
   Note: Included by getModelFromHomology

109. argininosuccinate lyase, EC 4.3.2.1
   (N(omega)-L-arginino)succinic acid <-> fumarate + L-arginine  (cytoplasm)
   Genes: ODQ76738.1
   Note: Included by getModelFromHomology

110. fumarase, cytoplasmic, EC 4.2.1.2
   fumarate + H2O <-> (S)-malate  (cytoplasm)
   Genes: ODQ76133.1
   Note: Included by getModelFromHomology

111. malate dehydrogenase, cytoplasmic, EC 1.1.1.37
   (S)-malate + NAD <-> H+ + NADH + oxaloacetate  (cytoplasm)
   Genes: ODQ71211.1 or ODQ72602.1
   Note: Included by getModelFromHomology

112. phosphoenolpyruvate carboxykinase, EC 4.1.1.49
   ATP + oxaloacetate -> ADP + carbon dioxide + phosphoenolpyruvate  (cytoplasm)
   Genes: ODQ75488.1
   Note: Included by getModelFromHomology

113. enolase, EC 4.2.1.11
   2-phospho-D-glyceric acid <-> H2O + phosphoenolpyruvate  (cytoplasm)
   Genes: ODQ74427.1
   Note: Included by getModelFromHomology

114. pyruvate kinase, EC 2.7.1.40
   ADP + H+ + phosphoenolpyruvate -> ATP + pyruvate  (cytoplasm)
   Genes: ODQ76269.1
   Note: Included by getModelFromHomology

115. arginase, EC 3.5.3.1
   H2O + L-arginine -> ornithine + urea  (cytoplasm)
   Genes: ODQ70163.1
   Note: Included by getModelFromHomology

116. ornithine carbamoyltransferase, EC 2.1.3.3
   carbamoyl phosphate + ornithine -> H+ + L-citrulline + phosphate  (cytoplasm)
   Genes: ODQ74895.1
   Note: Included by getModelFromHomology

117. ornithine decarboxylase, EC 4.1.1.17
   H+ + ornithine -> carbon dioxide + putrescine  (cytoplasm)
   Genes: ODQ71217.1
   Note: Included by getModelFromHomology

118. imidazoleglycerol-phosphate dehydratase, EC 4.2.1.19
   D-erythro-1-(imidazol-4-yl)glycerol 3-phosphate -> 3-(imidazol-4-yl)-2-oxopropyl dihydrogen phosphate + H2O  (cytoplasm)
   Genes: ODQ75453.1
   Note: Included by getModelFromHomology

Subsystem: Biosynthesis of secondary metabolites